Purine metabolism in Campylobacter jejuni 32488
Subsystem of 1338035.3 (emmamglass/Bacterial_Pathogens_GENRE_Database), a genome-scale metabolic model of Campylobacter jejuni 32488. It holds 75 reactions and 82 genes.
The model file names no subsystems; reactions are grouped by the subsystem or pathway that their identifiers have in BiGG, VMH, KEGG or MetaCyc, so a group may be only a fragment of its pathway.
The model names genes by KEGG entries, such as sulr:B649_05835. These are probably homologs, not this organism's own genes.

- ATP → PPi + H+ + cAMP in the cytosol. Adenylate Cyclase, Nucleus (EC 4.6.1.1), encoded by sulr:B649_05835 or fpf:DCC35_19885 or lep:Lepto7376_4199 or len:LEP3755_10520 or ter:Tery_3412 or dto:TOL2_C40630 or aba:Acid345_2395.
- H2O + cAMP → AMP + H+ in the cytosol. Adenosine 3',5'-Phosphate 5'-Nucleotidohydrolase, Nucleus (EC 3.1.4.17, 3.1.4.53), encoded by nbv:T478_0418.
- GTP → cGMP + PPi + H+ in the cytosol. Guanylate Cyclase, Nucleus (EC 4.6.1.1, 4.6.1.2), encoded by sulr:B649_05835 or fpf:DCC35_19885 or lep:Lepto7376_4199 or len:LEP3755_10520 or ter:Tery_3412 or dto:TOL2_C40630 or aba:Acid345_2395.
- APS + PPi → Sulfate + ATP in the cytosol. Sulfate Adenylyltransferase (EC 2.7.7.4), encoded by ant:Arnit_3091 or cje:Cj1609 or bju:BJ6T_83700 or taz:TREAZ_1731 or cjz:M635_02960 or cad:Curi_c25190 or ccoi:YSU_00810 or pmob:HG718_01310 or esa:ESA_00540 or cjz:M635_02955.
- H2O + ATP → ADP + Phosphate + H+ in the cytosol. 3.6.4.9-RXN (EC 3.6.1.15, 3.6.1.3, 3.6.1.5), encoded by cje:Cj1161c or cpas:Clopa_3989 or cjl:PJ17_05905 or aaxa:NCTC10138_00241.
- PPi → ATP in the cytosol. AMP polynucleotidylexotransferase (EC 2.7.7.19, 2.7.7.48, 2.7.7.6), encoded by cjz:M635_06755 or cje:Cj1595 or cje:Cj1273c or cjs:CJS3_0470.
- PPi → GTP in the cytosol. Gtp:Rna Guanylyltransferase (Dna-Directed) (EC 2.7.7.48, 2.7.7.6), encoded by cjz:M635_06755 or cje:Cj1595 or cje:Cj1273c or cjs:CJS3_0470.
- PPi → dATP in the cytosol. Deoxyadenosine 5'-Triphosphate:Dna Deoxynucleotidyltransferase (Dna-Directed) (EC 2.7.7.7), encoded by cje:Cj0718 or sti:Sthe_0940 or rag:B739_1498 or tsu:Tresu_0136 or cjz:M635_07285 or cjz:M635_01475 or cpo:COPRO5265_0458 or rgn:RGna_12450 or cjz:M635_06595 or cjz:M635_05990 or neq:NEQ068 or cjl:PJ17_03050 or cjm:CJM1_0002.
- dADP + Phosphoenolpyruvate + H+ ⇌ Pyruvate + dATP in the cytosol. dATP:pyruvate 2-O-phosphotransferase (EC 2.7.1.40), encoded by cjz:M635_06270.
- GDP + Phosphoenolpyruvate + H+ ⇌ Pyruvate + GTP in the cytosol. GTP:pyruvate 2-O-phosphotransferase (EC 2.7.1.40), encoded by cjz:M635_06270.
- dGDP + Phosphoenolpyruvate + H+ ⇌ Pyruvate + dGTP in the cytosol. dATP:pyruvate O2-phosphotransferase (EC 2.7.1.40), encoded by cjz:M635_06270.
- ATP + dGDP ⇌ ADP + dGTP in the cytosol. Dgdp Phosphotransferase (EC 2.7.4.6), encoded by cjz:M635_05960.
- H2O + dGTP → PPi + 2 H+ + dGMP in the cytosol. 2'-Deoxyguanosine 5'-triphosphate diphosphohydrolase (EC 3.6.1.-, 3.6.1.19), encoded by cjn:ICDCCJ07001_1310.
- dGMP + H2O → Deoxyguanosine + Phosphate in the cytosol. 2'-Deoxyguanosine 5'-monophosphate phosphohydrolase (EC 3.1.3.5), encoded by cjz:M635_05760 or fsa:C5Q98_00870.
- ATP + H+ + dGMP ⇌ ADP + dGDP in the cytosol. Dgmp Phosphotransferase (EC 2.7.4.12, 2.7.4.8), encoded by cjs:CJS3_1219.
- GDP + trdrd ⇌ H2O + dGDP + trdox in the cytosol. 2'-Deoxyguanosine 5'-diphosphate:oxidized-thioredoxin (EC 1.17.4.1), encoded by cjz:M635_04480 or cje:Cj0231c.
- ADP + trdrd ⇌ H2O + dADP + trdox in the cytosol. 2'-Deoxyadenosine 5'-diphosphate:oxidized-thioredoxin (EC 1.17.4.1), encoded by cjz:M635_04480 or cje:Cj0231c.
- ATP + dADP ⇌ ADP + dATP in the cytosol. Dadp Phosphotransferase (EC 2.7.4.6), encoded by cjz:M635_05960.
- ATP + H+ + dAMP ⇌ ADP + dADP in the cytosol. Atp:Damp Phosphotransferase (EC 2.7.4.11, 2.7.4.3), encoded by cjj:CJJ81176_0667.
- PPi → dGTP in the cytosol. Deoxyguanosine 5'-Triphosphate:Dna Deoxynucleotidyltransferase (Dna-Directed) (EC 2.7.7.7), encoded by cje:Cj0718 or sti:Sthe_0940 or rag:B739_1498 or tsu:Tresu_0136 or cjz:M635_07285 or cjz:M635_01475 or cpo:COPRO5265_0458 or rgn:RGna_12450 or cjz:M635_06595 or cjz:M635_05990 or neq:NEQ068 or cjl:PJ17_03050 or cjm:CJM1_0002.
- ATP + APS ⇌ 3-phosphoadenylylsulfate + ADP + H+ in the cytosol. Adenylylsulfate Kinase (EC 2.7.1.25), encoded by bju:BJ6T_83700 or ave:Arcve_1017 or taz:TREAZ_1731 or cad:Curi_c25190 or pmob:HG718_01310 or cjz:M635_02970.
- 5-Hydroxyisourate + H2O ⇌ 5-Hydroxy-2-oxo-4-ureido-2,5-dihydro-1H-imidazole-5-carboxylate + H+ in the cytosol. Hydroxyisourate Hydrolase (EC 3.5.2.17), encoded by cje:Cj0715.
- 5-Amino-4-imidazolecarboxyamide + PRPP → AICAR + PPi + H+ in the cytosol. 1-(5'-Phosphoribosyl)-5-Amino-4-Imidazolecarboxamide:Pyrophosphate Phosphoribosyltransferase (EC 2.4.2.7), encoded by cje:Cj0927 or syf:Synpcc7942_2454.
- SAICAR ⇌ Fumarate + AICAR in the cytosol. 6-N-(1,2-Dicarboxyethyl)Amp Amp-Lyase (EC 4.3.2.2), encoded by cje:Cj1394 or cjp:A911_00110.
- Adenylosuccinate ⇌ AMP + Fumarate in the cytosol. 6-N-(1,2-dicarboxyethyl)AMP AMP-lyase (EC 4.3.2.2), encoded by cje:Cj1394 or cjp:A911_00110.
- 10-Formyltetrahydrofolate + AICAR ⇌ FAICAR + Tetrahydrofolate in the cytosol. 10-Formyltetrahydrofolate:5'-phosphoribosyl-5-amino-4- (EC 2.1.2.3), encoded by cjz:M635_00255.
- 10-Formyltetrahydrofolate + GAR ⇌ H+ + Tetrahydrofolate + N-Formyl-GAR in the cytosol. Phosphoribosylglycinamide Formyltransferase (EC 2.1.2.2), encoded by cji:CJSA_0177.
- H2O + ATP + L-Glutamine + N-Formyl-GAR → ADP + Phosphate + L-Glutamate + H+ + 5'-Phosphoribosylformylglycinamidine in the cytosol. Phosphoribosylformylglycinamidine Synthase (EC 6.3.5.3), encoded by tnr:Thena_1233 or taci:TDSAC_1210.
- 5'-Phosphoribosylformylglycinamidine + ATP ⇌ AIR + ADP + Phosphate + H+ in the cytosol. Phosphoribosylformylglycinamidine Cyclo-Ligase (EC 6.3.3.1), encoded by cje:Cj1529c.
- FAICAR → H2O + IMP in the cytosol. IMP 1,2-hydrolase (decyclizing) (EC 2.1.2.3, 3.5.4.10), encoded by cjz:M635_00255.
- IMP + H2O + NAD ⇌ XMP + NADH + H+ in the cytosol. IMP dehydrogenase (EC 1.1.1.205), encoded by net:Neut_2250 or cjz:M635_01000.
- H2O + XMP → Xanthosine + Phosphate in the cytosol. Xanthosine 5'-Phosphate Phosphohydrolase (EC 3.1.3.5), encoded by cjz:M635_05760.
- H2O + Xanthosine ⇌ D-Ribose + XAN in the cytosol. RXN0-363 (EC 3.2.2.1, 3.2.2.8), encoded by clr:UPTC16701_1313 or cln:UPTC3659_1553.
- XAN + PRPP → PPi + H+ + XMP in the cytosol. Xmp:Pyrophosphate Phosphoribosyltransferase (EC 2.4.2.22, 2.4.2.8), encoded by cjl:PJ17_07245.
- ATP + NH3 + XMP → PPi + AMP + 3 H+ + GMP in the cytosol. Gmp Synthetase (EC 6.3.4.1, 6.3.5.2), encoded by cjz:M635_01935.
- H2O + GMP ⇌ Guanosine + Phosphate in the cytosol. 5'-AMP nucleotidase (EC 3.1.3.5), encoded by cjz:M635_05760.
- H2O + Guanosine ⇌ Guanine + beta-D-Ribofuranose in the cytosol. Guanosine ribohydrolase (EC 3.2.2.1), encoded by clr:UPTC16701_1313 or cln:UPTC3659_1553.
- Guanine + PRPP → GMP + PPi + H+ in the cytosol. Diphosphate 5-Phospho-Alpha-D-Ribosyltransferase (EC 2.4.2.22, 2.4.2.7, 2.4.2.8), encoded by cje:Cj0927 or cjl:PJ17_07245 or syf:Synpcc7942_2454.
- ATP + H+ + GMP ⇌ ADP + GDP in the cytosol. Guanylate Kinase (EC 2.7.4.8), encoded by cjs:CJS3_1219.
- H2O + Inosine ⇌ HYXN + beta-D-Ribofuranose in the cytosol. Inosinase (EC 3.2.2.1, 3.2.2.2), encoded by clr:UPTC16701_1313 or cln:UPTC3659_1553.
- H2O + Adenosine ⇌ Adenine + beta-D-Ribofuranose in the cytosol. N-Ribosyladenine Ribohydrolase (EC 3.2.2.1, 3.2.2.7), encoded by clr:UPTC16701_1313 or cln:UPTC3659_1553.
- Adenine + PRPP → PPi + AMP + H+ in the cytosol. ADENPRIBOSYLTRAN-RXN (EC 2.4.2.7, 2.4.2.8), encoded by cje:Cj0927 or syf:Synpcc7942_2454.
- H2O + AMP ⇌ alpha-D-Ribose 5-phosphate + Adenine in the cytosol. Amp Phosphoribohydrolase (EC 3.2.2.4), encoded by gni:GNIT_2476.
- H2O + ATP + L-Glutamine + XMP → PPi + AMP + L-Glutamate + 3 H+ + GMP in the cytosol. GMP synthase (EC 6.3.5.2), encoded by cjz:M635_01935.
- H2O + IMP ⇌ Inosine + Phosphate in the cytosol. 5'-AMP nucleotidase (EC 3.1.3.5, 3.1.3.99), encoded by cjz:M635_05760.
- GTP + L-Aspartate + IMP → Phosphate + GDP + 2 H+ + Adenylosuccinate in the cytosol. ADENYLOSUCCINATE-SYNTHASE-RXN (EC 6.3.4.4), encoded by cjj:CJJ81176_1490.
- 5'-Phosphoribosyl-4-carboxy-5-aminoimidazole → 5-phosphoribosyl-5-carboxyaminoimidazole + H+ in the cytosol. 5-carboxyamino-1-(5-phospho-D-ribosyl)imidazole carboxymutase (EC 5.4.99.18), encoded by cjz:M635_07840.
- ApppA + H2O → ADP + AMP + H+ in the cytosol. Bis(5'-Adenosyl)-Triphosphatase (EC 3.6.1.29), encoded by kba:A0U89_01885.
- XppppX + H2O → XTP + H+ + XMP in the cytosol. P1,P4-Bis(5'-nucleosyl)-tetraphosphate nucleotidohydrolase (EC 3.6.1.17), encoded by nox:C5F49_07400.
- XTP + H2O → PPi + 2 H+ + XMP in the cytosol. XTP pyrophosphohydrolase (EC 3.6.1.-, 3.6.1.19, 3.6.1.66), encoded by cjn:ICDCCJ07001_1310.
- GppppG + H2O → GTP + H+ + GMP in the cytosol. Bis(5'-Nucleosyl)-Tetraphosphatase (Asymmetrical) (EC 3.6.1.17), encoded by nox:C5F49_07400.
- ATP + L-Aspartate + 5'-Phosphoribosyl-4-carboxy-5-aminoimidazole → SAICAR + ADP + Phosphate + 2 H+ in the cytosol. Phosphoribosylaminoimidazole-Succinocarboxamide Synthetase (EC 6.3.2.6), encoded by cje:Cj0512.
- IDP + ATP ⇌ ITP + ADP in the cytosol. ATP:IDP phosphotransferase (EC 2.7.4.6), encoded by cjz:M635_05960.
- H2O + ITP → PPi + 2 H+ + IMP in the cytosol. Inosine 5'-triphosphate pyrophosphohydrolase (EC 3.6.1.-, 3.6.1.19, 3.6.1.8), encoded by cjn:ICDCCJ07001_1310.
- →. ATP:ADP phosphatransferase, encoded by cjz:M635_05960. Closed in the default model.
- ATP + GDP ⇌ ADP + GTP in the cytosol. Gdp Phosphotransferase (EC 2.7.4.6), encoded by cjz:M635_05960.
- dIDP + ATP ⇌ dITP + ADP in the cytosol. Atp:Didp Phosphotransferase (EC 2.7.4.6), encoded by cjz:M635_05960.
- H2O + dITP → dIMP + PPi + 2 H+ in the cytosol. 2'-Deoxyinosine-5'-triphosphate pyrophosphohydrolase (EC 3.6.1.-, 3.6.1.19), encoded by cjn:ICDCCJ07001_1310.
- H2O + AMP → Adenosine + Phosphate in the cytosol. 5'-Nucleotidase (EC 3.1.3.5), encoded by cjz:M635_05760.
- ADPribose + H2O → AMP + 2 H+ + ribose-5-phosphate in the cytosol. Adp-Ribose Pyrophosphatase (EC 3.6.1.-, 3.6.1.13, 3.6.1.21), encoded by fgi:OP10G_3799.
- ATP + APS → Sulfate + H+ + AppppA in the cytosol. APS:ATP adenylyltransferase (EC 2.7.7.53), encoded by mets:DK389_12320 or cjn:ICDCCJ07001_451.
- AppppA + H2O ⇌ 2 ADP in the cytosol. Bis(5'-Nucleosyl)-Tetraphosphatase (Symmetrical) (EC 3.6.1.41), encoded by agu:AS4_07790.
- H2O + AppppA ⇌ ATP + AMP + H+ in the cytosol. P1,P4-Bis(5'-Adenosyl)-Tetraphosphate Adenylohydrolase (EC 3.6.1.17, 3.6.1.61), encoded by nox:C5F49_07400.
- ATP + ADP → Phosphate + H+ + AppppA in the cytosol. ADP:ATP adenylyltransferase (EC 2.7.7.53), encoded by mets:DK389_12320 or cjn:ICDCCJ07001_451.
- ATP + GTP ⇌ AMP + 2 H+ + Guanosine 5'-triphosphate,3'-diphosphate in the cytosol. Gtp Diphosphokinase (EC 2.7.6.5), encoded by cjz:M635_02050.
- Guanosine 5'-triphosphate,3'-diphosphate + H2O → Guanosine 3',5'-bis(diphosphate) + Phosphate + H+ in the cytosol. Guanosine-5'-Triphosphate,3'-Diphosphate Pyrophosphatase (EC 3.6.1.11, 3.6.1.40), encoded by cji:CJSA_0327 or cjl:PJ17_06320.
- H2O + Guanosine 3',5'-bis(diphosphate) → PPi + GDP in the cytosol. Guanosine-3',5'-bis(diphosphate) 3'-pyrophosphohydrolase (EC 3.1.7.2), encoded by cjz:M635_02050.
- H2O + L-Glutamine + PRPP → PPi + L-Glutamate + H+ + 5-Phosphoribosylamine in the cytosol. Glutamine Ribosylpyrophosphate 5-Phosphate Amidotransferase (EC 2.4.2.14), encoded by cje:Cj0196c.
- 5-Phosphoribosylamine + ATP + Glycine → ADP + Phosphate + H+ + GAR in the cytosol. Phosphoribosylglycinamide Synthetase (EC 6.3.4.13), encoded by cje:Cj1250.
- Phosphate → GDP in the cytosol. Polyribonucleotide:Phosphate Guanylyltransferase (EC 2.7.7.8), encoded by cjz:M635_01960.
- Phosphate → ADP in the cytosol. Polyribonucleotide:Phosphate Adenylyltransferase (EC 2.7.7.8), encoded by cjz:M635_01960.
- ATP + AMP + H+ ⇌ 2 ADP in the cytosol. Adenylokinase (EC 2.7.4.3), encoded by cjj:CJJ81176_0667.
- H2O + GTP → PPi + 2 H+ + GMP in the cytosol. GTP diphosphohydrolase (diphosphate-forming) (EC 3.6.1.19, 3.6.1.8), encoded by cjn:ICDCCJ07001_1310.
- dAMP + H2O → Deoxyadenosine + Phosphate in the cytosol. 2'-Deoxyadenosine 5'-monophosphate phosphohydrolase (EC 3.1.3.5), encoded by cjz:M635_05760 or fsa:C5Q98_00870.
- ATP + Deoxyadenosine ⇌ ADP + H+ + dAMP in the cytosol. ATP:deoxyadenosine 5'-phosphotransferase (EC 2.7.1.76), no gene assigned.